One subsystem of reducedModel-iJO-EX_xyl-D(e)-anaerobic (zakandrewking/optSwap), a genome-scale metabolic model of Escherichia coli str. K-12 substr. MG1655: 9 reactions and 12 genes.

1. alanine racemase, EC 5.1.1.1
   L-Alanine => D-Alanine  (cytosol)
   Genes: dadX [b1190] or alr [b4053]

2. D-Amino acid dehydrogenase, EC 1.4.99.1
   D-Alanine + FAD + H2O => FADH2 + Ammonium + Pyruvate  (cytosol)
   Genes: dadA [b1189]

3. L-alanine transaminase, EC 2.6.1.2
   2-Oxoglutarate + L-Alanine <=> L-Glutamate + Pyruvate  (cytosol)
   Genes: alaA [b2290] or alaC [b2379]

4. aspartate transaminase, EC 2.6.1.1
   L-Glutamate + Oxaloacetate => 2-Oxoglutarate + L-Aspartate  (cytosol)
   Genes: aspC [b0928]

5. asparagine synthase (glutamine-hydrolysing), EC 6.3.5.4
   L-Aspartate + ATP + L-Glutamine + H2O => AMP + L-Asparagine + L-Glutamate + H+ + Diphosphate  (cytosol)
   Genes: asnB [b0674]

6. L-asparaginase, EC 3.5.1.1, 3.5.1.38, 3.5.5.4
   L-Asparagine + H2O => L-Aspartate + Ammonium  (cytosol)
   Genes: ansA [b1767] or iaaA [b0828]

7. asparagine synthetase, EC 6.3.1.1, 6.3.5.4
   L-Aspartate + ATP + Ammonium => AMP + L-Asparagine + H+ + Diphosphate  (cytosol)
   Genes: asnA [b3744]

8. L-aspartase, EC 4.3.1.1
   L-Aspartate => Fumarate + Ammonium  (cytosol)
   Genes: aspA [b4139]

9. L-asparaginase, EC 3.5.1.1, 3.5.1.38, 3.5.5.4
   L-Asparagine + H2O => L-Aspartate + Ammonium  (periplasm)
   Genes: ansB [b2957]

Subsystem: Alanine and Aspartate Metabolism